C_acetobutylicum (DriesClose/Validation-PaRMMoSaHN): L-arabinose degradation IV
Organism: an organism or community that the file does not name
3 reactions and 6 genes.

- NAD + Glycolate => H+ + Glyoxalate + NADH in the cytosol. Glycolate:NAD+ oxidoreductase (EC 1.1.1.29), encoded by BCPNCO_00500 or BCPNCO_08010 or BCPNCO_13810.
- NAD + Glycerate <=> H+ + NADH + Hydroxypyruvate in the cytosol. D-Glycerate:NAD+ 2-oxidoreductase (EC 1.1.1.29), encoded by BCPNCO_00500 or BCPNCO_08010 or BCPNCO_13810 or BCPNCO_15055.
- L-Arabinonate => H2O + 2-Dehydro-3-deoxy-L-pentonate in the cytosol. L-Arabinonate hydro-lyase (EC 4.2.1.25), encoded by BCPNCO_16170 or BCPNCO_18425.

Genes: BCPNCO_00500, BCPNCO_08010, BCPNCO_13810, BCPNCO_15055, BCPNCO_16170, BCPNCO_18425